One subsystem of Path2Models BMID000000141899, a genome-scale metabolic model of Clostridium sp. (strain SY8519): 2 reactions and 3 genes.
The model assigns no subsystems; reactions are grouped by the KEGG pathway of their KEGG reaction, so a group may be only a fragment of its pathway. Arrows are two-way because the pipeline did not curate directions.

1. L-tyrosine:2-oxoglutarate aminotransferase, EC 2.6.1.1, 2.6.1.5, 2.6.1.57, 2.6.1.9
   2-oxoglutarate + L-tyrosine zwitterion ⇌ 3-(4-hydroxyphenyl)pyruvate + L-glutamate  (intracellular)
   Genes: CXIVA_08910 or CXIVA_19770 or CXIVA_16580
   KEGG R00734

2. L-Tyrosine:oxygen oxidoreductase (deaminating), EC 1.4.3.2
   H(+) + H2O + dioxygen + L-tyrosine zwitterion ⇌ H(+) + NH4(+) + 3-(4-hydroxyphenyl)pyruvate + hydrogen peroxide  (intracellular)
   Genes: CXIVA_08910 or CXIVA_16580 or CXIVA_19770
   KEGG R00729

Subsystem: Isoquinoline alkaloid biosynthesis